Cardiolipin Biosynthesis CL(a-13:0/i-20:0/i-22:0/i-16:0) (SMP0048130, PW049036)

Organism: Homo sapiens
Category: Disease

Summary
Cardiolipin (CL) is an important component of the inner mitochondrial membrane where it constitutes about 20% of the total lipid composition. It is essential for the optimal function of numerous enzymes that are involved in mitochondrial energy metabolism. (Wikipedia) Cardiolipin biosynthesis occurs mainly in the mitochondria, but there also exists an alternative synthesis route for CDP-diacylglycerol that takes place in the endoplasmic reticulum. This second route may supplement this pathway. All membrane-localized enzymes are coloured dark green in the image. First, dihydroxyacetone phosphate (or glycerone phosphate) from glycolysis is used by the cytosolic enzyme glycerol-3-phosphate dehydrogenase [NAD(+)] to synthesize sn-glycerol 3-phosphate. Second, the mitochondrial outer membrane enzyme glycerol-3-phosphate acyltransferase esterifies an acyl-group to the sn-1 position of sn-glycerol 3-phosphate to form 1-acyl-sn-glycerol 3-phosphate (lysophosphatidic acid or LPA). Third, the enzyme 1-acyl-sn-glycerol-3-phosphate acyltransferase converts LPA into phosphatidic acid (PA or 1,2-diacyl-sn-glycerol 3-phosphate) by esterifying an acyl-group to the sn-2 position of the glycerol backbone. PA is then transferred to the inner mitochondrial membrane to continue cardiolipin synthesis. Fourth, magnesium-dependent phosphatidate cytidylyltransferase catalyzes the conversion of PA into CDP-diacylglycerol. Fifth, CDP-diacylglycerol--glycerol-3-phosphate 3-phosphatidyltransferase synthesizes phosphatidylglycerophosphate (PGP). Sixth, phosphatidylglycerophosphatase and protein-tyrosine phosphatase dephosphorylates PGP to form phosphatidylglycerol (PG). Last, cardiolipin synthase catalyzes the synthesis of cardiolipin by transferring a phosphatidyl group from a second CDP-diacylglycerol to PG. It requires a divalent metal cation cofactor. Newly synthesized cardiolipins undergo remodeling, a process carried out by the enzyme tafazzin. A mutated tafazzin gene disrupts this post-synthetic remodeling and causes Barth syndrome (BTHS), an X-linked human disease (PMID: 16973164). BTHS patients seem to lack acyl specificity and consequently, many potential cardiolipin species can exist (PMID: 16226238).

Reactions and transport
1. NADH + Dihydroxyacetone phosphate + Hydrogen Ion => NAD + Glycerol 3-phosphate; catalysed by Glycerol-3-phosphate dehydrogenase [NAD(+)], cytoplasmic (GPD1)
2. Anteisotridecanoyl-CoA + Glycerol 3-phosphate => Coenzyme A + LPA(a-13:0/0:0); catalysed by Glycerol-3-phosphate acyltransferase 1, mitochondrial (GPAM)
3. LPA(a-13:0/0:0) + Isoeicosanoyl-CoA => Coenzyme A + PA(a-13:0/i-20:0); catalysed by 1-acyl-sn-glycerol-3-phosphate acyltransferase epsilon (AGPAT5)
4. Cytidine triphosphate + PA(a-13:0/i-20:0) => CDP-DG(a-13:0/i-20:0) + Pyrophosphate; catalysed by Phosphatidate cytidylyltransferase 2 (CDS2); EC 2.7.7.41
5. CDP-DG(a-13:0/i-20:0) + Glycerol 3-phosphate => Cytidine monophosphate + PGP(a-13:0/i-20:0); catalysed by CDP-diacylglycerol--glycerol-3-phosphate 3-phosphatidyltransferase, mitochondrial (PGS1); EC 2.7.8.5
6. Water + PGP(a-13:0/i-20:0) => PG(a-13:0/i-20:0) + Phosphate; catalysed by Phosphatidylglycerophosphatase and protein-tyrosine phosphatase 1 (PTPMT1)
7. CDP-DG(i-22:0/i-16:0) + PG(a-13:0/i-20:0) => Cytidine monophosphate + CL(a-13:0/i-20:0/i-22:0/i-16:0); catalysed by Cardiolipin synthase (CRLS1)

Linked pathways
Glycolysis via Dihydroxyacetone phosphate

Proteins
Phosphatidate cytidylyltransferase 2 (CDS2, O95674); Cardiolipin synthase (CRLS1, Q9UJA2); CDP-diacylglycerol--glycerol-3-phosphate 3-phosphatidyltransferase, mitochondrial (PGS1, Q32NB8); Glycerol-3-phosphate acyltransferase 1, mitochondrial (GPAM, Q9HCL2); Glycerol-3-phosphate dehydrogenase [NAD(+)], cytoplasmic (GPD1, P21695); Phosphatidylglycerophosphatase and protein-tyrosine phosphatase 1 (PTPMT1, Q8WUK0); 1-acyl-sn-glycerol-3-phosphate acyltransferase epsilon (AGPAT5, Q9NUQ2)

Metabolites
Anteisotridecanoyl-CoA; CDP-DG(a-13:0/i-20:0); CDP-DG(i-22:0/i-16:0); CL(a-13:0/i-20:0/i-22:0/i-16:0); Coenzyme A; Cytidine monophosphate; Cytidine triphosphate; Dihydroxyacetone phosphate; Glycerol 3-phosphate; Hydrogen Ion; Isoeicosanoyl-CoA; LPA(a-13:0/0:0); NAD; NADH; PA(a-13:0/i-20:0); PG(a-13:0/i-20:0); PGP(a-13:0/i-20:0); Phosphate; Pyrophosphate; Water

References
PMID 16678169, PMID 21173190, PMID 22409430, PMID 18238778, PMID 16460752, PMID 24549054, PMID 7772607, PMID 14702039, PMID 17974005